iDT1294 (zoey-rw/soil_microbe_GEMs): Amino acid metabolism: Proline and Arginine metabolism
Organism: an organism or community that the file does not name
42 reactions and 27 genes.

- H+ + S-Adenosyl-L-methionine → S-Adenosylmethioninamine + CO2 in the unknown. Adenosylmethionine decarboxylase (EC 4.1.1.50), no gene assigned.
- S-Adenosylmethioninamine + Putrescine → Spermidine + H+ + 5-Methylthioadenosine in the unknown. Spermidine synthase (EC 2.5.1.16), encoded by RPE_RS15030.
- Bicarbonate + H2O + L-Glutamine + 2 ATP → Phosphate + 2 ADP + 2 H+ + L-Glutamate + Carbamoyl phosphate in the unknown. Carbamoyl-phosphate synthase (glutamine-hydrolysing) (EC 6.3.5.5), encoded by RPE_RS19800.
- Ornithine + Carbamoyl phosphate ⇌ Phosphate + H+ + L-Citrulline in the unknown. Ornithine carbamoyltransferase (EC 2.1.3.3), encoded by RPE_RS24405.
- L-Aspartate + L-Citrulline + ATP → H+ + N(omega)-(L-Arginino)succinate + AMP + Diphosphate in the unknown. Argininosuccinate synthase (EC 6.3.4.5), encoded by RPE_RS00165.
- N(omega)-(L-Arginino)succinate → Fumarate + L-Arginine in the unknown. Argininosuccinate lyase (EC 4.3.2.1), encoded by RPE_RS24190.
- H+ + L-Arginine → CO2 + Agmatine in the unknown. Arginine decarboxylase (EC 4.1.1.19), encoded by RPE_RS15875.
- Carbamoyl phosphate + L Ornithine ⇌ Phosphate + H+ + L-Citrulline in the unknown. Ornithine carbamoyltransferase (EC 2.1.3.3), encoded by RPE_RS24405.
- Ornithine + 2-Oxoglutarate ⇌ L-Glutamate + L-Glutamate 5-semialdehyde in the unknown. Ornithine transaminase (EC 2.6.1.13), encoded by RPE_RS00745.
- L-Glutamate 5-semialdehyde ⇌ H2O + H+ + 1-Pyrroline-5-carboxylate in the unknown. L-glutamate 5-semialdehyde dehydratase (spontaneous), no gene assigned.
- 2 H+ + 1-Pyrroline-5-carboxylate + NADPH → L-Proline + NADP+ in the unknown. Pyrroline-5-carboxylate reductase (EC 1.5.1.2), encoded by RPE_RS07185.
- FAD + L-Proline → H+ + 1-Pyrroline-5-carboxylate + FADH2 in the unknown. Proline dehydrogenase (EC 1.5.-.-, 1.5.99.8), encoded by RPE_RS21570.
- 2 H2O + 1-Pyrroline-5-carboxylate + NAD+ → NADH + H+ + L-Glutamate in the unknown. 1-pyrroline-5-carboxylate dehydrogenase (EC 1.2.1.88, 1.5.1.12), encoded by RPE_RS21570.
- L-Glutamate + N2-Acetyl-L-ornithine → Ornithine + N-Acetyl-L-glutamate in the unknown. Ornithine transacetylase (EC 2.3.1.35), encoded by RPE_RS00745.
- N-Acetyl-L-glutamate + ATP → N-Acetyl-L-glutamyl 5-phosphate + ADP in the unknown. Acetylglutamate kinase (EC 2.7.2.8), encoded by RPE_RS03235.
- Phosphate + N-Acetyl-L-glutamate 5-semialdehyde + NADP+ ⇌ N-Acetyl-L-glutamyl 5-phosphate + H+ + NADPH in the unknown. N-acetyl-g-glutamyl-phosphate reductase (EC 1.2.1.38), encoded by RPE_RS14795.
- H+ + Ornithine → CO2 + Putrescine in the unknown. Ornithine Decarboxylase (EC 4.1.1.17), encoded by RPE_RS15875 or RPE_RS23995.
- Putrescine + 2-Oxoglutarate → L-Glutamate + 4-Aminobutanal in the unknown. Putrescine Transaminase (EC 2.6.1.29, 2.6.1.82), encoded by RPE_RS09160 or RPE_RS17050 or RPE_RS24410.
- H2O + NAD+ + 4-Aminobutanal → NADH + 2 H+ + 4-Aminobutanoate in the unknown. Aminobutyraldehyde dehydrogenase (EC 1.2.1.-, 1.2.1.19, 1.2.1.3), encoded by RPE_RS11340.
- 2-Oxoglutarate + 4-Aminobutanoate → L-Glutamate + Succinic semialdehyde in the unknown. 4-aminobutyrate transaminase (EC 2.6.1.19), encoded by RPE_RS09125 or RPE_RS24405.
- L erythro 4 Hydroxyglutamate + 2-Oxoglutarate ⇌ 4 Hydroxy 2 oxoglutarate + L-Glutamate in the unknown. L erythro 4 Hydroxyglutamate2 oxoglutarate aminotransferase (EC 2.6.1.23), encoded by RPE_RS14955 or RPE_RS20840.
- 2-Oxoglutarate + N2-Acetyl-L-ornithine ⇌ L-Glutamate + N-Acetyl-L-glutamate 5-semialdehyde in the unknown. Acetylornithine transaminase (EC 2.6.1.11), encoded by RPE_RS24410.
- L-Glutamate + ATP → ADP + L-Glutamate 5-phosphate in the unknown. Glutamate 5-kinase (EC 2.7.2.11), encoded by RPE_RS02755.
- H+ + L-Glutamate 5-phosphate + NADPH → Phosphate + L-Glutamate 5-semialdehyde + NADP+ in the unknown. Glutamate-5-semialdehyde dehydrogenase (EC 1.2.1.41), encoded by RPE_RS01340.
- L-Glutamate + Acetyl-CoA → CoA + H+ + N-Acetyl-L-glutamate in the unknown. N-acetylglutamate synthase (EC 2.3.1.1), encoded by RPE_RS00745.
- H2O + NADP+ + Succinic semialdehyde ⇌ Succinate + 2 H+ + NADPH in the unknown. Succinate-semialdehyde dehydrogenase (NADP) (EC 1.2.1.16, 1.2.1.79), encoded by RPE_RS01120.
- NADH + H+ + Succinic semialdehyde ⇌ NAD+ + Gamma-hydroxybutyrate in the unknown. Gamma-hydroxybutyrate dehydrogenase (NADH) (EC 1.1.1.61), encoded by RPE_RS11980.
- H2O + NAD+ + Succinic semialdehyde → NADH + Succinate + 2 H+ in the unknown. Succinate-semialdehyde dehydrogenase (NAD) (EC 1.2.1.16, 1.2.1.24), encoded by RPE_RS01120.
- H2O + NADP+ + 4-Aminobutanal → 2 H+ + NADPH + 4-Aminobutanoate in the unknown. 4-Aminobutyraldehyde:NAD+ oxidoreductase (EC 1.2.1, 1.2.1.3), encoded by RPE_RS11340.
- H2O + N2-Acetyl-L-ornithine ⇌ Acetate + Ornithine in the unknown. Acetylornithine deacetylase (EC 3.5.1.14, 3.5.1.16), encoded by RPE_RS09160.
- NADH + 2 H+ + 1-Pyrroline-5-carboxylate → L-Proline + NAD+ in the unknown. Pyrroline-5-carboxylate reductase(nadh) (EC 1.5.1.2, 1.5.99.8), encoded by RPE_RS07185.
- L-Proline + Ubiquinone-8 → H+ + 1-Pyrroline-5-carboxylate + Ubiquinol-8 in the unknown. Proline dehydrogenase (q8), encoded by RPE_RS21570.
- 2 H+ + NADPH + L 1 Pyrroline 3 hydroxy 5 carboxylate → Trans 4 Hydroxy L proline + NADP+ in the unknown. L hydroxyproline reductase  NADP (EC 1.5.1.12, 1.5.1.2), encoded by RPE_RS07185.
- H2O + 4 Guanidinobutanamide → Ammonium + 4 Guanidinobutanoate in the unknown. Amidase (EC 3.5.1.4), encoded by RPE_RS00775.
- NADH + 2 H+ + L 1 Pyrroline 3 hydroxy 5 carboxylate → NAD+ + Trans 4 Hydroxy L proline in the unknown. L hydroxyproline reductase  NAD (EC 1.5.1.12, 1.5.1.2), encoded by RPE_RS07185.
- H2O + NAD+ + N4 Acetylaminobutanal → NADH + 2 H+ + 4 Acetamidobutanoate in the unknown. N4 AcetylaminobutanalNAD oxidoreductase (EC 1.2.1.3), encoded by RPE_RS11340.
- 2 H2O + NAD+ + L 1 Pyrroline 3 hydroxy 5 carboxylate → NADH + H+ + L erythro 4 Hydroxyglutamate in the unknown. L-1-pyrroline-3-hydroxy-5-carboxylate dehydrogenase (EC 1.2.1.88, 1.5.1, 1.5.1.12), encoded by RPE_RS21570.
- H2O + L-Prolinylglycine → L-Proline + Glycine in the unknown. Aminopeptidase (pro-gly), encoded by RPE_RS16510 or RPE_RS18795.
- 2-Oxoglutarate + N2-Succinyl-L-ornithine → L-Glutamate + N2-Succinyl-L-glutamate 5-semialdehyde in the unknown. Succinylornithine transaminase (EC 2.6.1.81), encoded by RPE_RS09160 or RPE_RS24410.
- H2O + NAD+ + N2-Succinyl-L-glutamate 5-semialdehyde → NADH + 2 H+ + N2-Succinyl-L-glutamate in the unknown. Succinylglutamic semialdehyde dehydrogenase (EC 1.2.1.71), encoded by RPE_RS01120 or RPE_RS21155 or RPE_RS21570.
- 3 H2O + 2 NAD+ + 2,3-diketo-5-methylthio-1-phosphopentane → Phosphate + 2 NADH + 4 H+ + Formate + 2-keto-4-methylthiobutyrate in the unknown. 2,3-diketo-5-methylthio-1-phosphopentane degradation reaction, no gene assigned.
- H2O + 3 H+ + Allophanate ⇌ 2 CO2 + 2 Ammonium in the unknown. Allophanate hydrolase (EC 3.5.1.54), no gene assigned.